MegaModel for ASV00594;seqs=30734;samples=210 from 1 members (ModelSEED/MicrobiomeNotebooks): Drug metabolism (part 2 of 2)
Organism: [Eubacterium] siraeum DSM 15702
172 reactions and 5 genes.
The model file names no subsystems; reactions are grouped by the subsystem or pathway that their identifiers have in BiGG, VMH, KEGG or MetaCyc, so a group may be only a fragment of its pathway.

reaction | equation | compartment | EC | gene rule | PMID
GMFL_GLC_GLCAASEe: Gemfibrozil 1-O-Beta-Glucuronide beta-glucuronidase  extracellular | Gemfibrozil 1-O-Beta-Glucuronide + H2O => D-glucuronate + Gemfibrozil + H+ | extracellular space | - | 428128.7.2199_55.peg | -
GMFL_MIII_GLC_GLCAASEe: M3 Glucuronide beta-glucuronidase  extracellular | M3 Glucuronide + H2O => D-glucuronate + Gemfibrozil M3 (Benzoic Acid Metabolite) + H+ | extracellular space | - | 428128.7.2199_55.peg | -
GMFL_MII_GLC_GLCAASEe: M2 Glucuronide beta-glucuronidase  extracellular | M2 Glucuronide + H2O => D-glucuronate + Gemfibrozil M2 (Benzyl Alcohol Metabolite) + H+ | extracellular space | - | 428128.7.2199_55.peg | -
GMFL_MI_GLC_GLCAASEe: M1 Glucuronide beta-glucuronidase  extracellular | M1 Glucuronide + H2O => D-glucuronate + Gemfibrozil M1 (4-Ring Hydroxylated Metabolite) + H+ | extracellular space | - | 428128.7.2199_55.peg | -
GTACMP_GLCAASEe: glucuronide-thiomethyl-acetaminophen conjugate beta-glucuronidase  extracellular | glucuronide-thiomethyl-acetaminophen conjugate + H2O => D-glucuronate + thiomethyl-conjugate-acetaminophen | extracellular space | - | 428128.7.2199_55.peg | -
HST_37_DIGLC_GLCAASEe: Hesperetin 3 7-Diglucuronide beta-glucuronidase  extracellular | H2O + Hesperetin 3,7-Diglucuronide => D-glucuronate + Hesperetin 7-O-Glucuronide (Aglycone Of Hesperidin) | extracellular space | - | 428128.7.2199_55.peg | -
HST_7_GLC_GLCAASEe: Hesperetin 7-O-Glucuronide (Aglycone Of Hesperidin) beta-glucuronidase  extracellular | H2O + Hesperetin 7-O-Glucuronide (Aglycone Of Hesperidin) => D-glucuronate + Hesperetin | extracellular space | - | 428128.7.2199_55.peg | -
HST_37_DIGLC_GLCAASEe2: Hesperetin 3 7-Diglucuronide beta-glucuronidase  extracellular | H2O + Hesperetin 3,7-Diglucuronide => D-glucuronate + Hesperetin 3-O-Glucuronide (Aglycone Of Hesperidin) | extracellular space | - | 428128.7.2199_55.peg | -
HST_3_GLC_GLCAASEe: Hesperetin 3-O-Glucuronide (Aglycone Of Hesperidin) beta-glucuronidase  extracellular | H2O + Hesperetin 3-O-Glucuronide (Aglycone Of Hesperidin) => D-glucuronate + Hesperetin | extracellular space | - | 428128.7.2199_55.peg | -
HST_3GLC_7S_GLCAASEe: Hesperetin 3-O-Glucuronide 7-Sulfate beta-glucuronidase  extracellular | H2O + Hesperetin 3-O-Glucuronide 7-Sulfate => D-glucuronate + H+ + Hesperetin 7-O-Sulfate | extracellular space | - | 428128.7.2199_55.peg | -
HST_7GLC_3S_GLCAASEe: Hesperetin 7-O-Glucuronide 3-Sulfate beta-glucuronidase  extracellular | H2O + Hesperetin 7-O-Glucuronide 3-Sulfate => D-glucuronate + H+ + Hesperetin 3-O-Sulfate | extracellular space | - | 428128.7.2199_55.peg | -
IBUPGLUC_GLCAASEe: ibuprofen acyl glucuronide beta-glucuronidase  extracellular | H2O + ibuprofen acyl glucuronide => D-glucuronate + H+ + ibuprofen-S | extracellular space | - | 428128.7.2199_55.peg | -
IMN_GLC_GLCAASEe: Indomethacin Glucuronide beta-glucuronidase  extracellular | H2O + Indomethacin Glucuronide => D-glucuronate + H+ + Indomethacin | extracellular space | - | 428128.7.2199_55.peg | -
INV_M1_GLCAASEe: Indanyl Glucuronide M1 beta-glucuronidase  extracellular | H2O + Indanyl Glucuronide M1 => D-glucuronate + H+ + Indinavir | extracellular space | - | 428128.7.2199_55.peg | -
ISOSORBIDE_5MN_GLC_GLCAASEe: Isosorbide 5-Mononitrate 2-Beta-D-Glucuronide beta-glucuronidase  extracellular | H2O + Isosorbide 5-Mononitrate 2-Beta-D-Glucuronide => D-glucuronate + Isosorbide 5-Mononitrate | extracellular space | - | 428128.7.2199_55.peg | -
KPROFEN_GLC_GLCAASEe: Ketoprofen Glucuronide beta-glucuronidase  extracellular | H2O + Ketoprofen Glucuronide => D-glucuronate + H+ + Ketoprofen (2-(3-Benzoylphenyl)Propionic Acid) | extracellular space | - | 428128.7.2199_55.peg | -
LSTN1GLUC_GLCAASEe: Losartan-N1-glucuronide beta-glucuronidase  extracellular | H2O + Losartan-N1-glucuronide => D-glucuronate + H+ + Losartan | extracellular space | - | 428128.7.2199_55.peg | -
LSTNM4_GLCAASEe: Losartan-M4 (glucuronide derivative) beta-glucuronidase  extracellular | H2O + Losartan-M4 (glucuronide derivative) => D-glucuronate + H+ + Losartan-E3174/ losartan-M6 | extracellular space | - | 428128.7.2199_55.peg | -
LSTNM7_GLCAASEe: Losartan-N2-glucuronide / Losartan-M7 beta-glucuronidase  extracellular | H2O + Losartan-N2-glucuronide / Losartan-M7 => D-glucuronate + H+ + Losartan | extracellular space | - | 428128.7.2199_55.peg | -
MDZGLC_GLCAASEe: Midazolam-glucuronide beta-glucuronidase  extracellular | H2O + Midazolam-Glucuronide => D-glucuronate + Midazolam | extracellular space | - | 428128.7.2199_55.peg | -
MDZ_GLC_GLCAASEe: Midazolam Glucuronide beta-glucuronidase  extracellular | H2O + Midazolam Glucuronide => D-glucuronate + Midazolam | extracellular space | - | 428128.7.2199_55.peg | -
MISO_GLC_GLCAASEe: Misonidazole Glucuronide beta-glucuronidase  extracellular | H2O + Misonidazole Glucuronide => D-glucuronate + Misonidazole | extracellular space | - | 428128.7.2199_55.peg | -
MRPHN_3GLC_GLCAASEe: Morphine 3-Glucuronide beta-glucuronidase  extracellular | H2O + Morphine 3-Glucuronide => D-glucuronate + H+ + Morphine | extracellular space | - | 428128.7.2199_55.peg | -
MRPHN_6GLC_GLCAASEe: Morphine 6-Glucuronide beta-glucuronidase  extracellular | H2O + Morphine 6-Glucuronide => D-glucuronate + H+ + Morphine | extracellular space | - | 428128.7.2199_55.peg | -
MTZ_GLC_GLCAASEe: Metronidazole Beta-D-Glucuronide beta-glucuronidase  extracellular | H2O + Metronidazole Beta-D-Glucuronide => D-glucuronate + Metronidazole | extracellular space | - | 428128.7.2199_55.peg | -
NSLDP_M5_GLC_GLCAASEe: Nisoldipine (M5) Glucuronide beta-glucuronidase  extracellular | H2O + Nisoldipine (M5) Glucuronide => D-glucuronate + H+ + Nisoldipine (M5) | extracellular space | - | 428128.7.2199_55.peg | -
NVERP_GLC_GLCAASEe: Norverapamil Glucuronide beta-glucuronidase  extracellular | H2O + H+ + Norverapamil Glucuronide => D-glucuronate + Norverapamil | extracellular space | - | 428128.7.2199_55.peg | -
NZP_NR: Nitrazepam Microbiota nitroreduction | Nitrazepam, Benzalin, Neozepam + 3 H+ + 3 NADPH <=> 7-Amino Nitrozepam + 2 H2O + 3 NADP+ | cytosol | - | 428128.7.1718.peg | -
N_OH_PHTN_GLC_GLCAASEe: N-Hydroxylated Phenacetin Glucuronide beta-glucuronidase  extracellular | N-Hydroxylated Phenacetin Glucuronide + H2O => N-Hydroxylated Phenacetin + D-glucuronate | extracellular space | - | 428128.7.2199_55.peg | -
ODSM_EGLTMN_GLC_GLCAASEe: O-Desmethylepigalantamine Glucuronide beta-glucuronidase  extracellular | H2O + O-Desmethylepigalantamine Glucuronide => D-glucuronate + O-Desmethylepigalantamine | extracellular space | - | 428128.7.2199_55.peg | -
ODSM_GLTMN_GLC_GLCAASEe: O-Desmethylgalantamine Glucuronide beta-glucuronidase  extracellular | H2O + O-Desmethylgalantamine Glucuronide => D-glucuronate + O-Desmethylgalantamine | extracellular space | - | 428128.7.2199_55.peg | -
OH_ETR_GLC_GLCAASEe: Etravarine Monohydroxylated Glucuronide (M7) beta-glucuronidase  extracellular | H2O + Etravarine Monohydroxylated Glucuronide (M7) => D-glucuronate + H+ + Etravarine Monohydroxylated (M1, M2, M3) | extracellular space | - | 428128.7.2199_55.peg | -
OH_PBL_GLC_GLCAASEe: Phenobarbital O-Glucuronide beta-glucuronidase  extracellular | H2O + Phenobarbital O-Glucuronide => D-glucuronate + P-Hydroxyphenobarbital | extracellular space | - | 428128.7.2199_55.peg | -
PHPPA_GLC_GLCAASEe: 3-(3-hydroxyphenyl)propionate glucuronide beta-glucuronidase  extracellular | H2O + 3-(3-Hydroxyphenyl)Propionate Glucuronide => D-glucuronate + p-hydroxyphenylpropionic acid | extracellular space | - | 428128.7.2199_55.peg | -
PHTN_GLC_GLCAASEe: Phenacetin Glucuronide beta-glucuronidase  extracellular | H2O + Phenacetin Glucuronide => N-Hydroxylated Phenacetin + D-glucuronate | extracellular space | - | 428128.7.2199_55.peg | -
PROB_GLC_GLCAASEe: Probenecid Acyl Beta-D-Glucuronide beta-glucuronidase  extracellular | H2O + Probenecid Acyl Beta-D-Glucuronide => D-glucuronate + H+ + Probenecid | extracellular space | - | 428128.7.2199_55.peg | -
PRONT_GLC_GLCAASEe: Prontosil Glucuronide beta-glucuronidase  extracellular | H2O + Prontosil Glucuronide => D-glucuronate + Prontosil | extracellular space | - | 428128.7.2199_55.peg | -
PROPL_GLC_GLCAASEe: Propranolol Glucuronide beta-glucuronidase  extracellular | H2O + Propranolol Glucuronide => D-glucuronate + Propranolol | extracellular space | - | 428128.7.2199_55.peg | -
PRX_MII_GLC_GLCAASEe: Paroxetine Mii Glucuronide beta-glucuronidase  extracellular | H2O + Paroxetine Mii Glucuronide => D-glucuronate + H+ + Paroxetine Mii | extracellular space | - | 428128.7.2199_55.peg | -
PRX_MI_GLC_GLCAASEe: Paroxetine Mi Glucuronide beta-glucuronidase  extracellular | H2O + Paroxetine Mi Glucuronide => D-glucuronate + H+ + Paroxetine Mi | extracellular space | - | 428128.7.2199_55.peg | -
PTVSTGLUC_GLCAASEe: pitavastatin-glucuronide beta-glucuronidase  extracellular | 2 H2O + pitavastatin-glucuronide => 2 D-glucuronate + 2 H+ + pitavastatin | extracellular space | - | 428128.7.2199_55.peg | -
PVSGLUC_GLCAASEe: pravastatin glucuronide beta-glucuronidase  extracellular | H2O + pravastatin glucuronide => D-glucuronate + pravastatin | extracellular space | - | 428128.7.2199_55.peg | -
R406_GLC_GLCAASEe: Lactam N-Glucuronide Of R406 beta-glucuronidase  extracellular | H2O + Lactam N-Glucuronide Of R406 => D-glucuronate + H+ + R406 | extracellular space | - | 428128.7.2199_55.peg | -
R529_GLC_GLCAASEe: Glucuronide R529 beta-glucuronidase  extracellular | H2O + Glucuronide R529 => D-glucuronate + H+ + R529 | extracellular space | - | 428128.7.2199_55.peg | -
REGFNB_GLC_GLCAASEe: Regorafenib-glucuronide beta-glucuronidase  extracellular | H2O + regorafenib-N--glucuronide => D-glucuronate + H+ + Regorafenib | extracellular space | - | 428128.7.2199_55.peg | -
REP_GLC_GLCAASEe: Repaglinide Acyl-Beta-D-Glucuronide beta-glucuronidase  extracellular | H2O + Repaglinide Acyl-Beta-D-Glucuronide => D-glucuronate + H+ + Repaglinide | extracellular space | - | 428128.7.2199_55.peg | -
RPN_104557_CB_GLC_GLCAASEe: SKF 104557 Carbamyl Glucuronide beta-glucuronidase  extracellular | H2O + SKF 104557 Carbamyl Glucuronide => CO2 + D-glucuronate + H+ + SKF 104557 (N-Despropyl Ropinirole) | extracellular space | - | 428128.7.2199_55.peg | -
RPN_96990_GLC_GLCAASEe: SKF 96990 Glucuronide beta-glucuronidase  extracellular | H2O + SKF 96990 Glucuronide => D-glucuronate + SKF 96990 | extracellular space | - | 428128.7.2199_55.peg | -
RPN_OH_GLC_GLCAASEe: SKF 89124 Glucuronide beta-glucuronidase  extracellular | H2O + SKF 89124 Glucuronide => D-glucuronate + Hydroxy Ropinirole | extracellular space | - | 428128.7.2199_55.peg | -
RSVGLUC_GLCAASEe: rosuvastatin-glucuronide beta-glucuronidase  extracellular | 2 H2O + rosuvastatin-glucuronide => 2 D-glucuronate + 2 H+ + rosuvastatin | extracellular space | - | 428128.7.2199_55.peg | -
SCH_488128_GLCAASEe: SCH 488128 beta-glucuronidase  extracellular | H2O + SCH 488128 => Ezetimibe + D-glucuronate | extracellular space | - | 428128.7.2199_55.peg | -
SCH_57871_GLC_GLCAASEe: SCH 57871 Glucuronide beta-glucuronidase  extracellular | H2O + SCH 57871 Glucuronide => D-glucuronate + SCH 57871 | extracellular space | - | 428128.7.2199_55.peg | -
SFND_1689_GLC_GLCAASEe: Nw 1689 Acyl Glucuronide beta-glucuronidase  extracellular | H2O + Nw 1689 Acyl Glucuronide => D-glucuronate + H+ + Nw 1689 (N-Dealkylated Safinamide) | extracellular space | - | 428128.7.2199_55.peg | -
SFTZ_GLC_GLCAASEe: Sulfathiazole Glucuronide beta-glucuronidase  extracellular | H2O + Sulfathiazole Glucuronide => D-glucuronate + Sulfathiazole | extracellular space | - | 428128.7.2199_55.peg | -
SIMVGLUC_GLCAASEe: simvastatin-acyl-glucuronide beta-glucuronidase  extracellular | H2O + simvastatin-acyl-glucuronide => D-glucuronate + H+ + simvastatin dihydroxy acid form | extracellular space | - | 428128.7.2199_55.peg | -
SMAP_GLC_GLCAASEe: 2-Sulfamoylacetylphenol Glucuronide beta-glucuronidase  extracellular | H2O + 2-Sulfamoylacetylphenol Glucuronide => D-glucuronate + H+ + 2-Sulfamoylacetylphenol | extracellular space | - | 428128.7.2199_55.peg | -
SN38G_GLCAASEe: SN38 glucuronide beta-glucuronidase  extracellular | H2O + SN38 glucuronide => D-glucuronate + H+ + SN-38 | extracellular space | - | 428128.7.2199_55.peg | -
SPZ_GLC_GLCAASEe: Sulfinpyrazone Glucuronide beta-glucuronidase  extracellular | H2O + Sulfinpyrazone Glucuronide => D-glucuronate + Sulfinpyrazone | extracellular space | - | 428128.7.2199_55.peg | -
SPZ_SFN_GLC_GLCAASEe: Sulfinpyrazone Sulfone Glucuronide beta-glucuronidase  extracellular | H2O + Sulfinpyrazone Sulfone Glucuronide => D-glucuronate + Sulfinpyrazone Sulfone | extracellular space | - | 428128.7.2199_55.peg | -
STG_M3_GLCAASEe: Sitagliptin M3 (Ether Glucuronide Conjugate Of A Hydroxylated Derivative) beta-glucuronidase  extracellular | H2O + Sitagliptin M3 (Ether Glucuronide Conjugate Of A Hydroxylated Derivative) => D-glucuronate + Sitagliptin | extracellular space | - | 428128.7.2199_55.peg | -
STG_M4_GLCAASEe: Sitagliptin M4 (N-Carbomyl Glucuronide Conjugate) beta-glucuronidase  extracellular | H2O + H+ + Sitagliptin M4 (N-Carbomyl Glucuronide Conjugate) => CO2 + D-glucuronate + Sitagliptin | extracellular space | - | 428128.7.2199_55.peg | -
S_4OH_WARF_GLC_GLCAASEe: S-4-Hydroxywarfarin Glucuronate beta-glucuronidase  extracellular | S-4-Hydroxywarfarin Glucuronate + H2O => S-4-Hydroxywarfarin + D-glucuronate + 2 H+ | extracellular space | - | 428128.7.2199_55.peg | -
S_6OH_WARF_GLC_GLCAASEe: S-6-Hydroxywarfarin Glucuronate beta-glucuronidase  extracellular | S-6-Hydroxywarfarin Glucuronate + H2O => S-6-Hydroxywarfarin + D-glucuronate + 2 H+ | extracellular space | - | 428128.7.2199_55.peg | -
TAT_GLCAASEe: N-(2-Methyl-3-Chlorophenyl)-Anthranilic Acid beta-glucuronidase  extracellular | H2O + N-(2-Methyl-3-Chlorophenyl)-Anthranilic Acid => D-glucuronate + H+ + Tolfenamic Acid | extracellular space | - | 428128.7.2199_55.peg | -
TGZ_GLC_GLCAASEe: Troglitazone Glucuronide beta-glucuronidase  extracellular | H2O + Troglitazone Glucuronide => D-glucuronate + Troglitazone | extracellular space | - | 428128.7.2199_55.peg | -
TLF_A_M1_GLCAASEe: N-(2-Hydroxymethyl-3-Chlorophenyl)-Anthranilic Acid beta-glucuronidase  extracellular | H2O + N-(2-Hydroxymethyl-3-Chlorophenyl)-Anthranilic Acid => D-glucuronate + H+ + Tolfenamic Acid 2 | extracellular space | - | 428128.7.2199_55.peg | -
TLF_A_M2_GLCAASEe: N-(2-Hydroxymethyl-3-Chloro-4-Hydroxyphenyl)-Anthranilic Acid beta-glucuronidase  extracellular | H2O + N-(2-Hydroxymethyl-3-Chloro-4-Hydroxyphenyl)-Anthranilic Acid => D-glucuronate + H+ + Tolfenamic Acid 2A | extracellular space | - | 428128.7.2199_55.peg | -
TLF_A_M3_GLCAASEe: N-(2-Formyl-3-Chlorophenyl) Anthranilic Acid beta-glucuronidase  extracellular | H2O + N-(2-Formyl-3-Chlorophenyl) Anthranilic Acid => D-glucuronate + H+ + Tolfenamic Acid 3 | extracellular space | - | 428128.7.2199_55.peg | -
TLF_A_M4A_GLCAASEe: Tolfenamic Acid M4A beta-glucuronidase  extracellular | H2O + Tolfenamic Acid M4A => D-glucuronate + H+ + Tolfenamic Acid 1A | extracellular space | - | 428128.7.2199_55.peg | -
TLF_A_M4_GLCAASEe: N-(2-Methyl-3- Chloro-4-Hydroxyphenyl)-Anthranilic Acid beta-glucuronidase  extracellular | H2O + N-(2-Methyl-3- Chloro-4-Hydroxyphenyl)-Anthranilic Acid => D-glucuronate + H+ + Tolfenamic Acid 1A | extracellular space | - | 428128.7.2199_55.peg | -
TLF_A_M5A_GLCAASEe: Tolfenamic Acid M5A beta-glucuronidase  extracellular | H2O + Tolfenamic Acid M5A => D-glucuronate + Tolfenamic Acid 1B | extracellular space | - | 428128.7.2199_55.peg | -
TLF_A_M5B_GLCAASEe: Tolfenamic Acid M5B beta-glucuronidase  extracellular | H2O + Tolfenamic Acid M5B => D-glucuronate + N-(2-Methyl-3-Chloro-5-Hydroxyphenyl)-Anthranilic Acid | extracellular space | - | 428128.7.2199_55.peg | -
TLF_A_M5_GLCAASEe: N-(2-Methyl-3-Chloro-5-Hydroxyphenyl)-Anthranilic Acid beta-glucuronidase  extracellular | H2O + N-(2-Methyl-3-Chloro-5-Hydroxyphenyl)-Anthranilic Acid => D-glucuronate + H+ + Tolfenamic Acid 1B | extracellular space | - | 428128.7.2199_55.peg | -
TLF_A_M6_GLCAASEe: N-(2-Carboxy-3-Chlorophenyl)-Anthranilic Acid beta-glucuronidase  extracellular | H2O + N-(2-Carboxy-3-Chlorophenyl)-Anthranilic Acid => D-glucuronate + H+ + Tolfenamic Acid 4 | extracellular space | - | 428128.7.2199_55.peg | -
TLF_A_M9_GLCAASEe: N-(2-Methyl-3-Chloro-4-Metoxyphenyl)-Anthranilic Acid beta-glucuronidase  extracellular | H2O + N-(2-Methyl-3-Chloro-4-Metoxyphenyl)-Anthranilic Acid => D-glucuronate + H+ + Tolfenamic Acid 1X | extracellular space | - | 428128.7.2199_55.peg | -
TLMS_GLC_GLCAASEe: Telmisartan Glucuronide beta-glucuronidase  extracellular | H2O + Telmisartan Glucuronide => D-glucuronate + H+ + Telmisartan | extracellular space | - | 428128.7.2199_55.peg | -
TOLCP_AC_GLC_GLCAASEe: Tolcapone N-Acetyl Amino Glucuronide beta-glucuronidase  extracellular | H2O + Tolcapone N-Acetyl Amino Glucuronide => D-glucuronate + Tolcapone N-Acetyl Amino Metabolite | extracellular space | - | 428128.7.2199_55.peg | -
TOLCP_AM_GLC_GLCAASEe: Tolcapone Amine Glucuronide beta-glucuronidase  extracellular | H2O + Tolcapone Amine Glucuronide => D-glucuronate + Tolcapone Amine Derivative | extracellular space | - | 428128.7.2199_55.peg | -
TOLCP_GLC_GLCAASEe: Tolcapone 3-Beta-D-Glucuronide beta-glucuronidase  extracellular | H2O + Tolcapone 3-Beta-D-Glucuronide => D-glucuronate + Tolcapone | extracellular space | - | 428128.7.2199_55.peg | -
TPNO_1GLC_4G_GLCAASEe: Tempol 1-O-Glucuronide And 4-O-Glucoside beta-glucuronidase  extracellular | H2O + Tempol 1-O-Glucuronide And 4-O-Glucoside => D-glucuronate + H+ + Tempol 4-O-Glucoside | extracellular space | - | 428128.7.2199_55.peg | -
TPNO_4GLC_GLCAASEe: Tempol 4-O-Glucuronide beta-glucuronidase  extracellular | H2O + Tempol 4-O-Glucuronide => D-glucuronate + H+ + Tempol Hydroxylamine | extracellular space | - | 428128.7.2199_55.peg | -
TSACMGLUC_GLCAASEe: thiomethyl-sulphoxide-acetaminophen-glucuronide beta-glucuronidase  extracellular | H2O + thiomethyl-sulphoxide-acetaminophen-glucuronide => D-glucuronate + thiomethyl-sulphoxide-conjugate-acetaminophen | extracellular space | - | 428128.7.2199_55.peg | -
ELTR_M3_GLCAASEe: Eltrombopag M3 (Glucuronide Conjugate) beta-glucuronidase  extracellular | Eltrombopag M3 (Glucuronide Conjugate) [extracellular space] + 2 S-Adenosyl-L-homocysteine [cytosol] + 4 H+ [cytosol] + 2 NADH [cytosol] => Sb-611855 (Intermediate Of M3) [extracellular space] + 2 S-Adenosyl-L-methionine [cytosol] + D-glucuronate [extracellular space] + 2 NAD+ [cytosol] | several | - | 428128.7.2199_55.peg | -
GLC3MEACP_GLCAASEe: glucuronide-conjugate of 3-methoxy-acetaminophen beta-glucuronidase  extracellular | S-Adenosyl-L-methionine [cytosol] + glucuronide-conjugate of 3-methoxy-acetaminophen [extracellular space] + H2O [extracellular space] => 3-methoxy-acetaminophen [extracellular space] + S-Adenosyl-L-homocysteine [cytosol] + D-glucuronate [extracellular space] + H+ [extracellular space] | several | - | 428128.7.2199_55.peg | -